A KEGG organism pathway
Organism: Dyella japonica (Prokaryotes > Bacteria > other Gammaproteobacteria > Dyella) (part 4 of 8)
Projected from a reference pathway through KEGG orthologs, so not all of it need apply to this organism.

[Reaction sequence 46]
2) Prephenate <=> Phenylpyruvate. Prephenate <=> Phenylpyruvate + H2O + CO2 (R01373, EC 4.2.1.51). Catalysed by chorismate mutase / prephenate dehydratase: HY57_12340.
3) Phenylpyruvate <=> L-Phenylalanine. L-Phenylalanine + 2-Oxoglutarate <=> Phenylpyruvate + L-Glutamate (R00694, EC 2.6.1.1, 2.6.1.57, 2.6.1.9). Catalysed by aspartate aminotransferase: HY57_16175; histidinol-phosphate aminotransferase: HY57_15045; aromatic-amino-acid transaminase: HY57_04325.

[Reaction sequence 47]
1) alpha-D-Glucose <=> alpha-D-Glucose 6-phosphate. Reaction R01786 (HY57_01195, HY57_02190, HY57_02400, HY57_02440), as in step 1 of reaction sequence 9.
2) alpha-D-Glucose 6-phosphate <=> D-Glucose 1-phosphate. D-Glucose 1-phosphate <=> alpha-D-Glucose 6-phosphate (R00959, EC 5.4.2.2). Catalysed by phosphoglucomutase: HY57_13875; phosphomannomutase / phosphoglucomutase: HY57_02855, HY57_20075.
3) D-Glucose 1-phosphate <=> UDP-glucose. UTP + D-Glucose 1-phosphate <=> Diphosphate + UDP-glucose (R00289, EC 2.7.7.9). Catalysed by UTP--glucose-1-phosphate uridylyltransferase: HY57_11590.

[Reaction sequence 48]
1) Nitrate <=> Nitrite. Nitrite + Acceptor + H2O <=> Nitrate + Reduced acceptor (R00798, EC 1.7.99.-). Catalysed by assimilatory nitrate reductase catalytic subunit: HY57_17760; nitrate reductase (cytochrome): HY57_15970; nitrate reductase (cytochrome), electron transfer subunit: HY57_15975. Alternatively: 2 Ferrocytochrome + Nitrate <=> 2 Ferricytochrome + Nitrite + H2O (R03071, EC 1.9.6.1). Catalysed by nitrate reductase (cytochrome): HY57_15970.
2) Nitrite <=> Ammonia. Ammonia + 3 NAD+ + 2 H2O <=> Nitrite + 3 NADH + 3 H+ (R00787, EC 1.7.1.15). Catalysed by nitrite reductase (NADH) large subunit: HY57_17775; nitrite reductase (NADH) small subunit: HY57_17770.

[Reaction sequence 49]
1) Phosphatidate <=> CDP-diacylglycerol. CTP + Phosphatidate <=> Diphosphate + CDP-diacylglycerol (R01799, EC 2.7.7.41). Catalysed by phosphatidate cytidylyltransferase: HY57_18225.
2) CDP-diacylglycerol <=> Phosphatidylserine. CDP-diacylglycerol + L-Serine <=> CMP + Phosphatidylserine (R01800, EC 2.7.8.8). Catalysed by CDP-diacylglycerol---serine O-phosphatidyltransferase: pssA (HY57_04300); CDP-diacylglycerol---serine O-phosphatidyltransferase: HY57_19285.
3) Phosphatidylserine <=> Phosphatidylethanolamine. Phosphatidylserine <=> Phosphatidylethanolamine + CO2 (R02055, EC 4.1.1.65). Catalysed by phosphatidylserine decarboxylase: HY57_15680.

[Reaction sequence 50]
1) D-Fructose 6-phosphate <=> D-Mannose 6-phosphate. D-Mannose 6-phosphate <=> D-Fructose 6-phosphate (R00772, EC 5.3.1.8). Catalysed by mannose-1-phosphate guanylyltransferase / mannose-6-phosphate isomerase: cpsB (HY57_20070).
2) D-Mannose 6-phosphate <=> D-Mannose 1-phosphate (R01818, EC 5.4.2.8). Catalysed by phosphomannomutase / phosphoglucomutase: HY57_02855, HY57_20075.
3) D-Mannose 1-phosphate <=> GDP-mannose. GTP + D-Mannose 1-phosphate <=> Diphosphate + GDP-mannose (R00885, EC 2.7.7.13). Catalysed by mannose-1-phosphate guanylyltransferase / mannose-6-phosphate isomerase: cpsB.

[Reaction sequence 51 (genes listed for only part of it)]
1) Dimethylallyl diphosphate + Isopentenyl diphosphate <=> Geranyl diphosphate. Dimethylallyl diphosphate + Isopentenyl diphosphate <=> Diphosphate + Geranyl diphosphate (R01658, EC 2.5.1.1). Catalysed by farnesyl diphosphate synthase: HY57_12625, HY57_18315.
2) Geranyl diphosphate + Isopentenyl diphosphate <=> trans,trans-Farnesyl diphosphate. Geranyl diphosphate + Isopentenyl diphosphate <=> Diphosphate + trans,trans-Farnesyl diphosphate (R02003, EC 2.5.1.10). Catalysed by farnesyl diphosphate synthase: HY57_12625, HY57_18315.
3) trans,trans-Farnesyl diphosphate + Isopentenyl diphosphate <=> Geranylgeranyl diphosphate. Reaction R02061. No gene is listed for this step.

[Reaction sequence 52]
1) L-Serine + L-Homocysteine <=> L-Cystathionine. L-Serine + L-Homocysteine <=> L-Cystathionine + H2O (R01290, EC 4.2.1.22). Catalysed by cystathionine beta-synthase: HY57_20085.
2) L-Cystathionine <=> L-Cysteine. L-Cystathionine + H2O <=> L-Cysteine + Ammonia + 2-Oxobutanoate (R01001, EC 4.4.1.1). Catalysed by cystathionine gamma-lyase: HY57_20045.

[Reaction sequence 53]
1) L-Glutamate <=> gamma-L-Glutamyl-L-cysteine. ATP + L-Glutamate + L-Cysteine <=> ADP + Orthophosphate + gamma-L-Glutamyl-L-cysteine (R00894, EC 6.3.2.2). Catalysed by glutamate---cysteine ligase: HY57_05325.
2) gamma-L-Glutamyl-L-cysteine <=> Glutathione. ATP + gamma-L-Glutamyl-L-cysteine + Glycine <=> ADP + Orthophosphate + Glutathione (R00497, EC 6.3.2.3). Catalysed by glutathione synthase: HY57_07875.

[Reaction sequence 54]
1) L-Proline <=> (S)-1-Pyrroline-5-carboxylate. L-Proline + Quinone <=> (S)-1-Pyrroline-5-carboxylate + Hydroquinone (R01253, EC 1.5.5.2). Catalysed by RHH-type transcriptional regulator, proline utilization regulon repressor / proline dehydrogenase / delta 1-pyrroline-5-carboxylate dehydrogenase: HY57_05020.
2) (S)-1-Pyrroline-5-carboxylate <=> L-Glutamate 5-semialdehyde. L-Glutamate 5-semialdehyde <=> (S)-1-Pyrroline-5-carboxylate + H2O (R03314). Non-enzymatic.
3) L-Glutamate 5-semialdehyde <=> L-Glutamate. L-Glutamate 5-semialdehyde + NADP+ + H2O <=> L-Glutamate + NADPH + H+ (R13148, EC 1.2.1.88). Catalysed by RHH-type transcriptional regulator, proline utilization regulon repressor / proline dehydrogenase / delta 1-pyrroline-5-carboxylate dehydrogenase: HY57_05020.

[Reaction sequence 55]
1) UDP-glucose <=> UDP-glucuronate. UDP-glucose + H2O + 2 NAD+ <=> UDP-glucuronate + 2 NADH + 2 H+ (R00286, EC 1.1.1.22). Catalysed by UDPglucose 6-dehydrogenase: HY57_14455.
2) UDP-glucuronate <=> UDP-D-galacturonate (R01385, EC 5.1.3.6). Catalysed by UDP-glucuronate 4-epimerase: HY57_08480, HY57_14640.

[Reaction sequence 56]
1) UDP-glucose <=> UDP-alpha-D-galactose (R00291, EC 5.1.3.2). Catalysed by UDP-glucose 4-epimerase: HY57_00810, HY57_12045, HY57_14755, HY57_19960.
2) UDP-alpha-D-galactose <=> UDP-alpha-D-galactofuranose (R00505, EC 5.4.99.9). Catalysed by UDP-galactopyranose mutase: HY57_08185, HY57_20020.

[Reaction sequence 57 (genes listed for only part of it)]
1) Palmitoyl-CoA <=> trans-Hexadec-2-enoyl-CoA. Palmitoyl-CoA + FAD <=> trans-Hexadec-2-enoyl-CoA + FADH2 (R01279, EC 1.3.8.7, 1.3.99.-). Catalysed by acyl-CoA dehydrogenase: HY57_07255; acyl-CoA dehydrogenase: fadE (HY57_19805), fadE (HY57_20575).
2) trans-Hexadec-2-enoyl-CoA <=> (S)-3-Hydroxyhexadecanoyl-CoA. Reaction R04738. No gene is listed for this step.
3) (S)-3-Hydroxyhexadecanoyl-CoA <=> 3-Oxopalmitoyl-CoA. (S)-3-Hydroxyhexadecanoyl-CoA + NAD+ <=> 3-Oxopalmitoyl-CoA + NADH + H+ (R04737, EC 1.1.1.35). Catalysed by 3-hydroxyacyl-CoA dehydrogenase: HY57_12410.
4) 3-Oxopalmitoyl-CoA <=> Tetradecanoyl-CoA + Acetyl-CoA. Tetradecanoyl-CoA + Acetyl-CoA <=> CoA + 3-Oxopalmitoyl-CoA (R03991, EC 2.3.1.16). Catalysed by acetyl-CoA acyltransferase: HY57_12405.
5) Tetradecanoyl-CoA <=> trans-Tetradec-2-enoyl-CoA. Tetradecanoyl-CoA + FAD <=> trans-Tetradec-2-enoyl-CoA + FADH2 (R03990, EC 1.3.8.7, 1.3.99.-). Catalysed by acyl-CoA dehydrogenase: HY57_07255; acyl-CoA dehydrogenase: fadE.
6) trans-Tetradec-2-enoyl-CoA <=> (S)-3-Hydroxytetradecanoyl-CoA. Reaction R04740. No gene is listed for this step.
7) (S)-3-Hydroxytetradecanoyl-CoA <=> 3-Oxotetradecanoyl-CoA. (S)-3-Hydroxytetradecanoyl-CoA + NAD+ <=> 3-Oxotetradecanoyl-CoA + NADH (R04739, EC 1.1.1.35). Catalysed by 3-hydroxyacyl-CoA dehydrogenase: HY57_12410.
8) 3-Oxotetradecanoyl-CoA <=> Lauroyl-CoA + Acetyl-CoA. Lauroyl-CoA + Acetyl-CoA <=> CoA + 3-Oxotetradecanoyl-CoA (R03858, EC 2.3.1.16). Catalysed by acetyl-CoA acyltransferase: HY57_12405.
9) Lauroyl-CoA <=> 2-trans-Dodecenoyl-CoA. Lauroyl-CoA + FAD <=> 2-trans-Dodecenoyl-CoA + FADH2 (R03857, EC 1.3.8.7, 1.3.99.-). Catalysed by acyl-CoA dehydrogenase: HY57_07255; acyl-CoA dehydrogenase: fadE.
10) 2-trans-Dodecenoyl-CoA <=> (S)-3-Hydroxydodecanoyl-CoA. Reaction R04170. No gene is listed for this step.
11) (S)-3-Hydroxydodecanoyl-CoA <=> 3-Oxododecanoyl-CoA. (S)-3-Hydroxydodecanoyl-CoA + NAD+ <=> 3-Oxododecanoyl-CoA + NADH + H+ (R04741, EC 1.1.1.35). Catalysed by 3-hydroxyacyl-CoA dehydrogenase: HY57_12410.
12) 3-Oxododecanoyl-CoA <=> Decanoyl-CoA + Acetyl-CoA. Decanoyl-CoA + Acetyl-CoA <=> CoA + 3-Oxododecanoyl-CoA (R04742, EC 2.3.1.16). Catalysed by acetyl-CoA acyltransferase: HY57_12405.
13) Decanoyl-CoA <=> trans-Dec-2-enoyl-CoA. Decanoyl-CoA + FAD <=> trans-Dec-2-enoyl-CoA + FADH2 (R04754, EC 1.3.8.7, 1.3.99.-). Catalysed by acyl-CoA dehydrogenase: HY57_07255; acyl-CoA dehydrogenase: fadE.
14) trans-Dec-2-enoyl-CoA <=> (S)-Hydroxydecanoyl-CoA. Reaction R04744. No gene is listed for this step.
15) (S)-Hydroxydecanoyl-CoA <=> 3-Oxodecanoyl-CoA. (S)-Hydroxydecanoyl-CoA + NAD+ <=> 3-Oxodecanoyl-CoA + NADH + H+ (R04743, EC 1.1.1.35). Catalysed by 3-hydroxyacyl-CoA dehydrogenase: HY57_12410.
16) 3-Oxodecanoyl-CoA <=> Octanoyl-CoA + Acetyl-CoA. Octanoyl-CoA + Acetyl-CoA <=> CoA + 3-Oxodecanoyl-CoA (R03778, EC 2.3.1.16). Catalysed by acetyl-CoA acyltransferase: HY57_12405.
17) Octanoyl-CoA <=> trans-Oct-2-enoyl-CoA. Octanoyl-CoA + FAD <=> trans-Oct-2-enoyl-CoA + FADH2 (R03777, EC 1.3.8.7, 1.3.99.-). Catalysed by acyl-CoA dehydrogenase: HY57_07255; acyl-CoA dehydrogenase: fadE.
18) trans-Oct-2-enoyl-CoA <=> (S)-3-Hydroxyoctanoyl-CoA. Reaction R04746. No gene is listed for this step.
19) (S)-3-Hydroxyoctanoyl-CoA <=> 3-Oxooctanoyl-CoA. (S)-3-Hydroxyoctanoyl-CoA + NAD+ <=> 3-Oxooctanoyl-CoA + NADH + H+ (R04745, EC 1.1.1.35). Catalysed by 3-hydroxyacyl-CoA dehydrogenase: HY57_12410.
20) 3-Oxooctanoyl-CoA <=> Hexanoyl-CoA + Acetyl-CoA. Hexanoyl-CoA + Acetyl-CoA <=> CoA + 3-Oxooctanoyl-CoA (R04747, EC 2.3.1.16). Catalysed by acetyl-CoA acyltransferase: HY57_12405.
21) Hexanoyl-CoA <=> trans-Hex-2-enoyl-CoA. Hexanoyl-CoA + FAD <=> trans-Hex-2-enoyl-CoA + FADH2 (R04751, EC 1.3.8.7, 1.3.99.-). Catalysed by acyl-CoA dehydrogenase: HY57_07255; acyl-CoA dehydrogenase: fadE.
22) trans-Hex-2-enoyl-CoA <=> (S)-Hydroxyhexanoyl-CoA. Reaction R04749. No gene is listed for this step.
23) (S)-Hydroxyhexanoyl-CoA <=> 3-Oxohexanoyl-CoA. (S)-Hydroxyhexanoyl-CoA + NAD+ <=> 3-Oxohexanoyl-CoA + NADH + H+ (R04748, EC 1.1.1.35). Catalysed by 3-hydroxyacyl-CoA dehydrogenase: HY57_12410.
24) 3-Oxohexanoyl-CoA <=> Butanoyl-CoA + Acetyl-CoA. Acetyl-CoA + Butanoyl-CoA <=> CoA + 3-Oxohexanoyl-CoA (R01177, EC 2.3.1.16, 2.3.1.9). Catalysed by acetyl-CoA C-acetyltransferase: HY57_02960, HY57_09785, HY57_12530, HY57_16335; acetyl-CoA acyltransferase: HY57_12405.
25) Butanoyl-CoA <=> Crotonoyl-CoA. Butanoyl-CoA + FAD <=> FADH2 + Crotonoyl-CoA (R01175, EC 1.3.8.7, 1.3.99.-). Catalysed by acyl-CoA dehydrogenase: HY57_07255; acyl-CoA dehydrogenase: fadE.
26) Crotonoyl-CoA <=> (S)-3-Hydroxybutanoyl-CoA. (S)-3-Hydroxybutanoyl-CoA <=> Crotonoyl-CoA + H2O (R03026, EC 4.2.1.150). Catalysed by short-chain-enoyl-CoA hydratase: HY57_17520.
27) (S)-3-Hydroxybutanoyl-CoA <=> Acetoacetyl-CoA. (S)-3-Hydroxybutanoyl-CoA + NAD+ <=> Acetoacetyl-CoA + NADH + H+ (R01975, EC 1.1.1.35). Catalysed by 3-hydroxyacyl-CoA dehydrogenase: HY57_12410.
28) Acetoacetyl-CoA <=> Acetyl-CoA. 2 Acetyl-CoA <=> CoA + Acetoacetyl-CoA (R00238, EC 2.3.1.16, 2.3.1.9). Catalysed by acetyl-CoA C-acetyltransferase: HY57_02960, HY57_09785, HY57_12530, HY57_16335; acetyl-CoA acyltransferase: HY57_12405.

[Reaction sequence 58 (genes listed for only part of it)]
1) UDP-N-acetyl-alpha-D-glucosamine <=> UDP-3-O-(3-hydroxytetradecanoyl)-N-acetylglucosamine. (3R)-3-Hydroxytetradecanoyl-[acyl-carrier protein] + UDP-N-acetyl-alpha-D-glucosamine <=> Acyl-carrier protein + UDP-3-O-(3-hydroxytetradecanoyl)-N-acetylglucosamine (R04567, EC 2.3.1.129). Catalysed by UDP-N-acetylglucosamine acyltransferase: HY57_18255.
2) UDP-3-O-(3-hydroxytetradecanoyl)-N-acetylglucosamine <=> UDP-3-O-(3-hydroxytetradecanoyl)-D-glucosamine. UDP-3-O-(3-hydroxytetradecanoyl)-N-acetylglucosamine + H2O <=> UDP-3-O-(3-hydroxytetradecanoyl)-D-glucosamine + Acetate (R04587, EC 3.5.1.108). Catalysed by UDP-3-O-[3-hydroxymyristoyl] N-acetylglucosamine deacetylase: HY57_06345.
3) UDP-3-O-(3-hydroxytetradecanoyl)-D-glucosamine <=> UDP-2,3-bis(3-hydroxytetradecanoyl)glucosamine. UDP-3-O-(3-hydroxytetradecanoyl)-D-glucosamine + (3R)-3-Hydroxytetradecanoyl-[acyl-carrier protein] <=> UDP-2,3-bis(3-hydroxytetradecanoyl)glucosamine + Acyl-carrier protein (R04550, EC 2.3.1.191). Catalysed by UDP-3-O-[3-hydroxymyristoyl] glucosamine N-acyltransferase: HY57_18245.
4) UDP-2,3-bis(3-hydroxytetradecanoyl)glucosamine <=> Lipid X. UDP-2,3-bis(3-hydroxytetradecanoyl)glucosamine + H2O <=> UMP + Lipid X (R04549, EC 3.6.1.54). Catalysed by UDP-2,3-diacylglucosamine hydrolase: HY57_17695.
5) UDP-2,3-bis(3-hydroxytetradecanoyl)glucosamine + Lipid X <=> Lipid A disaccharide. UDP-2,3-bis(3-hydroxytetradecanoyl)glucosamine + Lipid X <=> UDP + Lipid A disaccharide (R04606, EC 2.4.1.182). Catalysed by lipid-A-disaccharide synthase: HY57_18260.
6) Lipid A disaccharide <=> 2,3,2'3'-Tetrakis(3-hydroxytetradecanoyl)-D-glucosaminyl-1,6-beta-D-glucosamine 1,4'-bisphosphate. ATP + Lipid A disaccharide <=> ADP + 2,3,2'3'-Tetrakis(3-hydroxytetradecanoyl)-D-glucosaminyl-1,6-beta-D-glucosamine 1,4'-bisphosphate (R04657, EC 2.7.1.130). Catalysed by tetraacyldisaccharide 4'-kinase: HY57_10760.
7) 2,3,2'3'-Tetrakis(3-hydroxytetradecanoyl)-D-glucosaminyl-1,6-beta-D-glucosamine 1,4'-bisphosphate <=> 3-Deoxy-D-manno-octulosonyl-lipid IV(A). 2,3,2'3'-Tetrakis(3-hydroxytetradecanoyl)-D-glucosaminyl-1,6-beta-D-glucosamine 1,4'-bisphosphate + CMP-3-deoxy-D-manno-octulosonate <=> 3-Deoxy-D-manno-octulosonyl-lipid IV(A) + CMP (R04658, EC 2.4.99.12). Catalysed by 3-deoxy-D-manno-octulosonic-acid transferase: HY57_00140.
8) 3-Deoxy-D-manno-octulosonyl-lipid IV(A) <=> KDO2-lipid IVA. 3-Deoxy-D-manno-octulosonyl-lipid IV(A) + CMP-3-deoxy-D-manno-octulosonate <=> KDO2-lipid IVA + CMP (R05074, EC 2.4.99.13). Catalysed by 3-deoxy-D-manno-octulosonic-acid transferase: HY57_00140.
9) KDO2-lipid IVA <=> Lauroyl-KDO2-lipid IV(A). Dodecanoyl-[acyl-carrier protein] + KDO2-lipid IVA <=> Lauroyl-KDO2-lipid IV(A) + Acyl-carrier protein (R05146, EC 2.3.1.241). Catalysed by Kdo2-lipid IVA lauroyltransferase/acyltransferase: HY57_00145, HY57_03860.
10) Lauroyl-KDO2-lipid IV(A) <=> KDO2-lipid A. Reaction R05075. No gene is listed for this step.

[Reaction sequence 59 (genes listed for only part of it)]
1) Acetyl-CoA <=> Pyruvate. Reaction R01196 or R10866. No gene is listed for this step.
2) Pyruvate <=> Phosphoenolpyruvate. ATP + Pyruvate + H2O <=> AMP + Phosphoenolpyruvate + Orthophosphate (R00199, EC 2.7.9.2). Catalysed by pyruvate, water dikinase: HY57_14495.
3) Phosphoenolpyruvate <=> Oxaloacetate. Orthophosphate + Oxaloacetate <=> H2O + Phosphoenolpyruvate + CO2 (R00345, EC 4.1.1.31). Catalysed by phosphoenolpyruvate carboxylase: HY57_06185.
4) Oxaloacetate <=> (S)-Malate. Reaction R00342 (HY57_16170), as in step 10 of reaction sequence 2.
5) (S)-Malate <=> Fumarate. Reaction R01082 (HY57_07380, aspA), as in step 9 of reaction sequence 2.
6) Fumarate <=> Succinate. Reaction R02164 (HY57_10705, HY57_10710, HY57_10695, HY57_10700), as in step 8 of reaction sequence 2.
7) Succinate <=> Succinyl-CoA. Reaction R00405 (HY57_06925, sucC), as in step 7 of reaction sequence 2.
8) Succinyl-CoA <=> 2-Oxoglutarate. Reaction R01197. No gene is listed for this step.
9) 2-Oxoglutarate <=> Isocitrate. Reaction R00267 (HY57_04560), as in step 3 of reaction sequence 2.
10) Isocitrate <=> cis-Aconitate. Reaction R01900 (HY57_11880, acnA), as in step 2 of reaction sequence 2.
11) cis-Aconitate <=> Citrate. Reaction R01325 (HY57_11880, acnA), as in step 2 of reaction sequence 2.
12) Citrate <=> (3S)-Citryl-CoA. Reaction R01322. No gene is listed for this step.
13) (3S)-Citryl-CoA <=> Oxaloacetate + Acetyl-CoA. Reaction R00354. No gene is listed for this step.

[Reaction sequence 60 (genes listed for only part of it)]
1) Chorismate <=> 4-Hydroxybenzoate. 4-Hydroxybenzoate + Pyruvate <=> Chorismate (R01302, EC 4.1.3.40). Catalysed by chorismate lyase / 3-hydroxybenzoate synthase: HY57_04105.
2) 4-Hydroxybenzoate + all-trans-Polyprenyl diphosphate <=> 4-Hydroxy-3-polyprenylbenzoate. all-trans-Polyprenyl diphosphate + 4-Hydroxybenzoate <=> 4-Hydroxy-3-polyprenylbenzoate + Diphosphate (R05000, EC 2.5.1.39). Catalysed by 4-hydroxybenzoate polyprenyltransferase: HY57_02605.
3) 4-Hydroxy-3-polyprenylbenzoate <=> 2-Polyprenylphenol. Reaction R04985. No gene is listed for this step.
4) 2-Polyprenylphenol <=> 2-Polyprenyl-6-hydroxyphenol. 2-Polyprenylphenol + NADPH + H+ + Oxygen <=> 2-Polyprenyl-6-hydroxyphenol + NADP+ + H2O (R08768, EC 1.14.13.240). Catalysed by 2-polyprenylphenol 6-hydroxylase: HY57_06415.
5) 2-Polyprenyl-6-hydroxyphenol <=> 2-Polyprenyl-6-methoxyphenol. 2-Polyprenyl-6-hydroxyphenol + S-Adenosyl-L-methionine <=> 2-Polyprenyl-6-methoxyphenol + S-Adenosyl-L-homocysteine (R08769, EC 2.1.1.222). Catalysed by 2-polyprenyl-6-hydroxyphenyl methylase / 3-demethylubiquinone-9 3-methyltransferase: HY57_09465.
6) 2-Polyprenyl-6-methoxyphenol <=> 2-Methoxy-6-all-trans-polyprenyl-1,4-benzoquinol. 2-Polyprenyl-6-methoxyphenol + Oxygen <=> 2-Methoxy-6-all-trans-polyprenyl-1,4-benzoquinol + H2O (R12658, EC 1.14.13.-). Catalysed by 2-octaprenyl-6-methoxyphenol hydroxylase: HY57_06410.
7) 2-Methoxy-6-all-trans-polyprenyl-1,4-benzoquinol <=> 5-Methoxy-2-methyl-3-(all-trans-polyprenyl)benzene-1,4-diol. S-Adenosyl-L-methionine + 2-Methoxy-6-all-trans-polyprenyl-1,4-benzoquinol <=> S-Adenosyl-L-homocysteine + 5-Methoxy-2-methyl-3-(all-trans-polyprenyl)benzene-1,4-diol (R09737, EC 2.1.1.201). Catalysed by demethylmenaquinone methyltransferase / 2-methoxy-6-polyprenyl-1,4-benzoquinol methylase: HY57_02345.
8) 5-Methoxy-2-methyl-3-(all-trans-polyprenyl)benzene-1,4-diol <=> 3-Demethylubiquinol. 5-Methoxy-2-methyl-3-(all-trans-polyprenyl)benzene-1,4-diol + Reduced acceptor + Oxygen <=> 3-Demethylubiquinol + Acceptor + H2O (R12067, EC 1.14.99.60). Catalysed by 3-demethoxyubiquinol 3-hydroxylase: HY57_05710.
9) 3-Demethylubiquinol <=> Ubiquinol. S-Adenosyl-L-methionine + 3-Demethylubiquinol <=> S-Adenosyl-L-homocysteine + Ubiquinol (R12657, EC 2.1.1.64). Catalysed by 2-polyprenyl-6-hydroxyphenyl methylase / 3-demethylubiquinone-9 3-methyltransferase: HY57_09465.

[Reaction sequence 61 (genes listed for only part of it)]
1) L-Aspartate <=> 4-Phospho-L-aspartate. Reaction R00480 (HY57_07385), as in step 1 of reaction sequence 10.
2) 4-Phospho-L-aspartate <=> L-Aspartate 4-semialdehyde. Reaction R02291 (HY57_15655), as in step 2 of reaction sequence 10.
3) L-Aspartate 4-semialdehyde <=> L-Homoserine. L-Homoserine + NAD+ <=> L-Aspartate 4-semialdehyde + NADH + H+ (R01773, EC 1.1.1.3). Catalysed by homoserine dehydrogenase: HY57_02480, HY57_19730. Alternatively: L-Homoserine + NADP+ <=> L-Aspartate 4-semialdehyde + NADPH + H+ (R01775, EC 1.1.1.3). Catalysed by homoserine dehydrogenase: HY57_02480, HY57_19730.
4) L-Homoserine <=> O-Succinyl-L-homoserine. Succinyl-CoA + L-Homoserine <=> CoA + O-Succinyl-L-homoserine (R01777, EC 2.3.1.46). Catalysed by homoserine O-acetyltransferase/O-succinyltransferase: HY57_10580, HY57_19740.
5) O-Succinyl-L-homoserine <=> L-Cystathionine. O-Succinyl-L-homoserine + L-Cysteine <=> L-Cystathionine + Succinate (R03260, EC 2.5.1.48). Catalysed by cystathionine gamma-synthase: HY57_19735.
6) From the product of step 3: L-Homoserine <=> O-Phospho-L-homoserine. ATP + L-Homoserine <=> ADP + O-Phospho-L-homoserine (R01771, EC 2.7.1.39). Catalysed by homoserine kinase: HY57_02485.
7) O-Phospho-L-homoserine <=> L-Cystathionine. Reaction R13363. No gene is listed for this step.
8) L-Cystathionine <=> L-Homocysteine. Reaction R01286. No gene is listed for this step.
9) L-Homocysteine <=> L-Methionine. 5-Methyltetrahydrofolate + L-Homocysteine <=> Tetrahydrofolate + L-Methionine (R00946, EC 2.1.1.13). Catalysed by 5-methyltetrahydrofolate--homocysteine methyltransferase: HY57_10235, HY57_10240.

[Reaction sequence 62 (genes listed for only part of it)]
1) Malonyl-[acyl-carrier protein] <=> Malonyl-[acp] methyl ester. S-Adenosyl-L-methionine + Malonyl-[acyl-carrier protein] <=> S-Adenosyl-L-homocysteine + Malonyl-[acp] methyl ester (R09543, EC 2.1.1.197). Catalysed by malonyl-CoA O-methyltransferase: HY57_02675, HY57_06630.
2) Malonyl-[acp] methyl ester <=> 3-Ketoglutaryl-[acp] methyl ester. Malonyl-[acp] methyl ester + Malonyl-[acyl-carrier protein] <=> 3-Ketoglutaryl-[acp] methyl ester + CO2 + Acyl-carrier protein (R10115, EC 2.3.1.179, 2.3.1.41). Catalysed by 3-oxoacyl-[acyl-carrier-protein] synthase I: HY57_04160; 3-oxoacyl-[acyl-carrier-protein] synthase II: HY57_10885.
3) 3-Ketoglutaryl-[acp] methyl ester <=> 3-Hydroxyglutaryl-[acp] methyl ester. 3-Ketoglutaryl-[acp] methyl ester + NADPH + H+ <=> 3-Hydroxyglutaryl-[acp] methyl ester + NADP+ (R10116, EC 1.1.1.100). Catalysed by 3-oxoacyl-[acyl-carrier protein] reductase: fabG, HY57_07520, HY57_09335.
4) 3-Hydroxyglutaryl-[acp] methyl ester <=> Enoylglutaryl-[acp] methyl ester. 3-Hydroxyglutaryl-[acp] methyl ester <=> Enoylglutaryl-[acp] methyl ester + H2O (R10117, EC 4.2.1.59). Catalysed by 3-hydroxyacyl-[acyl-carrier-protein] dehydratase: HY57_04120, HY57_18250.
5) Enoylglutaryl-[acp] methyl ester <=> Glutaryl-[acp] methyl ester. Reaction R10118. No gene is listed for this step.
6) Glutaryl-[acp] methyl ester <=> 3-Ketopimeloyl-[acp] methyl ester. Glutaryl-[acp] methyl ester + Malonyl-[acyl-carrier protein] <=> 3-Ketopimeloyl-[acp] methyl ester + CO2 + Acyl-carrier protein (R10119, EC 2.3.1.179, 2.3.1.41). Catalysed by 3-oxoacyl-[acyl-carrier-protein] synthase I: HY57_04160; 3-oxoacyl-[acyl-carrier-protein] synthase II: HY57_10885.
7) 3-Ketopimeloyl-[acp] methyl ester <=> 3-Hydroxypimeloyl-[acp] methyl ester. 3-Ketopimeloyl-[acp] methyl ester + NADPH + H+ <=> 3-Hydroxypimeloyl-[acp] methyl ester + NADP+ (R10120, EC 1.1.1.100). Catalysed by 3-oxoacyl-[acyl-carrier protein] reductase: fabG, HY57_07520, HY57_09335.
8) 3-Hydroxypimeloyl-[acp] methyl ester <=> Enoylpimeloyl-[acp] methyl ester. 3-Hydroxypimeloyl-[acp] methyl ester <=> Enoylpimeloyl-[acp] methyl ester + H2O (R10121, EC 4.2.1.59). Catalysed by 3-hydroxyacyl-[acyl-carrier-protein] dehydratase: HY57_04120, HY57_18250.
9) Enoylpimeloyl-[acp] methyl ester <=> Pimeloyl-[acyl-carrier protein] methyl ester. Reaction R10122. No gene is listed for this step.
10) Pimeloyl-[acyl-carrier protein] methyl ester <=> Pimeloyl-[acyl-carrier protein]. Pimeloyl-[acyl-carrier protein] methyl ester + H2O <=> Pimeloyl-[acyl-carrier protein] + Methanol (R09725, EC 3.1.1.85). Catalysed by pimeloyl-[acyl-carrier protein] methyl ester esterase: HY57_02670.

[Reaction sequence 63 (genes listed for only part of it)]
1) L-Tryptophan <=> L-Formylkynurenine. L-Tryptophan + Oxygen <=> L-Formylkynurenine (R00678, EC 1.13.11.11). Catalysed by tryptophan 2,3-dioxygenase: HY57_20250.
2) L-Formylkynurenine <=> L-Kynurenine. Reaction R01959. No gene is listed for this step.
3) L-Kynurenine <=> 3-Hydroxy-L-kynurenine. L-Kynurenine + Oxygen + NADPH + H+ <=> 3-Hydroxy-L-kynurenine + NADP+ + H2O (R01960, EC 1.14.13.9). Catalysed by kynurenine 3-monooxygenase: HY57_10635.
4) 3-Hydroxy-L-kynurenine <=> 3-Hydroxyanthranilate. 3-Hydroxy-L-kynurenine + H2O <=> 3-Hydroxyanthranilate + L-Alanine (R02668, EC 3.7.1.3). Catalysed by kynureninase: HY57_09580.
5) 3-Hydroxyanthranilate <=> 2-Amino-3-carboxymuconate semialdehyde. 3-Hydroxyanthranilate + Oxygen <=> 2-Amino-3-carboxymuconate semialdehyde (R02665, EC 1.13.11.6). Catalysed by 3-hydroxyanthranilate 3,4-dioxygenase: HY57_14945.
6) 2-Amino-3-carboxymuconate semialdehyde <=> Quinolinate. Quinolinate + H2O <=> 2-Amino-3-carboxymuconate semialdehyde (R04293). Non-enzymatic.
7) Quinolinate <=> Nicotinate D-ribonucleotide. Nicotinate D-ribonucleotide + Diphosphate + CO2 <=> Quinolinate + 5-Phospho-alpha-D-ribose 1-diphosphate (R03348, EC 2.4.2.19). Catalysed by nicotinate-nucleotide pyrophosphorylase (carboxylating): HY57_08345.
8) Nicotinate D-ribonucleotide <=> Deamino-NAD+. ATP + Nicotinate D-ribonucleotide <=> Diphosphate + Deamino-NAD+ (R03005, EC 2.7.7.18). Catalysed by nicotinate-nucleotide adenylyltransferase: HY57_09125.
9) Deamino-NAD+ <=> NAD+. ATP + Deamino-NAD+ + L-Glutamine + H2O <=> AMP + Diphosphate + NAD+ + L-Glutamate (R00257, EC 6.3.5.1). Catalysed by NAD+ synthase (glutamine-hydrolysing): HY57_06940.

[Reaction sequence 64]
1) L-Glutamine <=> Carbamoyl phosphate. 2 ATP + L-Glutamine + HCO3- + H2O <=> 2 ADP + Orthophosphate + L-Glutamate + Carbamoyl phosphate (R00575, EC 6.3.5.5). Catalysed by carbamoyl-phosphate synthase large subunit: carB (HY57_11525); carbamoyl-phosphate synthase small subunit: HY57_11520.
2) Carbamoyl phosphate <=> N-Carbamoyl-L-aspartate. Carbamoyl phosphate + L-Aspartate <=> Orthophosphate + N-Carbamoyl-L-aspartate (R01397, EC 2.1.3.2). Catalysed by aspartate carbamoyltransferase catalytic subunit: pyrB (HY57_07855).
3) N-Carbamoyl-L-aspartate <=> (S)-Dihydroorotate. (S)-Dihydroorotate + H2O <=> N-Carbamoyl-L-aspartate (R01993, EC 3.5.2.3). Catalysed by dihydroorotase: HY57_09495.
4) (S)-Dihydroorotate <=> Orotate. (S)-Dihydroorotate + Quinone <=> Orotate + Hydroquinone (R01868, EC 1.3.5.2). Catalysed by dihydroorotate dehydrogenase: HY57_10460.
5) Orotate + 5-Phospho-alpha-D-ribose 1-diphosphate <=> Orotidine 5'-phosphate. Orotidine 5'-phosphate + Diphosphate <=> Orotate + 5-Phospho-alpha-D-ribose 1-diphosphate (R01870, EC 2.4.2.10). Catalysed by orotate phosphoribosyltransferase: HY57_02845.
6) Orotidine 5'-phosphate <=> UMP. Orotidine 5'-phosphate <=> UMP + CO2 (R00965, EC 4.1.1.23). Catalysed by orotidine-5'-phosphate decarboxylase: HY57_19545.

[Reaction sequence 65 (genes listed for only part of it)]
1) L-Tryptophan <=> L-Formylkynurenine. Reaction R00678 (HY57_20250), as in step 1 of reaction sequence 63.
2) L-Formylkynurenine <=> L-Kynurenine. Reaction R01959. No gene is listed for this step.
3) L-Kynurenine <=> 3-Hydroxy-L-kynurenine. Reaction R01960 (HY57_10635), as in step 3 of reaction sequence 63.
4) 3-Hydroxy-L-kynurenine <=> 3-Hydroxyanthranilate. Reaction R02668 (HY57_09580), as in step 4 of reaction sequence 63.
5) 3-Hydroxyanthranilate <=> 2-Amino-3-carboxymuconate semialdehyde. Reaction R02665 (HY57_14945), as in step 5 of reaction sequence 63.
6) 2-Amino-3-carboxymuconate semialdehyde <=> 2-Aminomuconate semialdehyde. 2-Amino-3-carboxymuconate semialdehyde <=> 2-Aminomuconate semialdehyde + CO2 (R04323, EC 4.1.1.45). Catalysed by aminocarboxymuconate-semialdehyde decarboxylase: HY57_09590.
7) 2-Aminomuconate semialdehyde <=> 2-Aminomuconate. 2-Aminomuconate semialdehyde + NAD+ + H2O <=> 2-Aminomuconate + H+ + NADH (R03889, EC 1.2.1.32). Catalysed by aminomuconate-semialdehyde/2-hydroxymuconate-6-semialdehyde dehydrogenase: HY57_09330.

[Reaction sequence 66 (genes listed for only part of it)]
1) Sulfur-carrier protein <=> Adenylyl-[sulfur-carrier protein]. Reaction R07459. No gene is listed for this step.
2) Adenylyl-[sulfur-carrier protein] <=> Thiocarboxy-[sulfur-carrier protein]. Reaction R07461. No gene is listed for this step.
3) New starting compound: L-Tyrosine <=> Iminoglycine. Reaction R10246. No gene is listed for this step.
4) 1-Deoxy-D-xylulose 5-phosphate + Iminoglycine + Thiocarboxy-[sulfur-carrier protein] <=> 2-[(2R,5Z)-2-Carboxy-4-methylthiazol-5(2H)-ylidene]ethyl phosphate. 1-Deoxy-D-xylulose 5-phosphate + Iminoglycine + Thiocarboxy-[sulfur-carrier protein] <=> 2-[(2R,5Z)-2-Carboxy-4-methylthiazol-5(2H)-ylidene]ethyl phosphate + Sulfur-carrier protein + 2 H2O (R10247, EC 2.8.1.10). Catalysed by thiazole synthase: HY57_06065.
5) 2-[(2R,5Z)-2-Carboxy-4-methylthiazol-5(2H)-ylidene]ethyl phosphate <=> 2-(2-Carboxy-4-methylthiazol-5-yl)ethyl phosphate. Reaction R09977. No gene is listed for this step.

This pathway is Metabolic pathways - Dyella japonica.
KEGG pathway dja01100
